Pathway: Biosynthesis of secondary metabolites - Candidatus Bipolaricaulis anaerobius
KEGG pathway bana01110
Organism: Candidatus Bipolaricaulis anaerobius (Prokaryotes > Bacteria > Bacteria incertae sedis > Bipolaricaulis)
Genes are placed on KEGG's reference pathway by orthology. The organism may not use every step.
Class: Pathway map

## Riboflavin biosynthesis, plants and bacteria, GTP => riboflavin/FMN/FAD (module M00125, complete in this genome)
(1) GTP <=> 2,5-Diamino-6-(5-phospho-D-ribosylamino)pyrimidin-4(3H)-one. GTP + 4 H2O <=> Formate + 2,5-Diamino-6-(5-phospho-D-ribosylamino)pyrimidin-4(3H)-one + 2 Orthophosphate (R00425, EC 3.5.4.25). Catalysed by 3,4-dihydroxy 2-butanone 4-phosphate synthase / GTP cyclohydrolase II: ribBA (BARAN1_0214).
(2) 2,5-Diamino-6-(5-phospho-D-ribosylamino)pyrimidin-4(3H)-one <=> 5-Amino-6-(5'-phosphoribosylamino)uracil. 2,5-Diamino-6-(5-phospho-D-ribosylamino)pyrimidin-4(3H)-one + H2O <=> 5-Amino-6-(5'-phosphoribosylamino)uracil + Ammonia (R03459, EC 3.5.4.26). Catalysed by diaminohydroxyphosphoribosylaminopyrimidine deaminase / 5-amino-6-(5-phosphoribosylamino)uracil reductase: ribD (BARAN1_0290).
(3) 5-Amino-6-(5'-phosphoribosylamino)uracil <=> 5-Amino-6-(5'-phospho-D-ribitylamino)uracil. 5-Amino-6-(5'-phospho-D-ribitylamino)uracil + NADP+ <=> 5-Amino-6-(5'-phosphoribosylamino)uracil + NADPH + H+ (R03458, EC 1.1.1.193). Catalysed by diaminohydroxyphosphoribosylaminopyrimidine deaminase / 5-amino-6-(5-phosphoribosylamino)uracil reductase: ribD.
(4) 5-Amino-6-(5'-phospho-D-ribitylamino)uracil <=> 5-Amino-6-(1-D-ribitylamino)uracil. 5-Amino-6-(5'-phospho-D-ribitylamino)uracil + H2O <=> 5-Amino-6-(1-D-ribitylamino)uracil + Orthophosphate (R07280, EC 3.1.3.104). Catalysed by FMN hydrolase / 5-amino-6-(5-phospho-D-ribitylamino)uracil phosphatase: BARAN1_0543.
(5) New starting compound: D-Ribulose 5-phosphate <=> L-3,4-Dihydroxybutan-2-one 4-phosphate. D-Ribulose 5-phosphate <=> L-3,4-Dihydroxybutan-2-one 4-phosphate + Formate (R07281, EC 4.1.99.12). Catalysed by 3,4-dihydroxy 2-butanone 4-phosphate synthase / GTP cyclohydrolase II: ribBA.
(6) 5-Amino-6-(1-D-ribitylamino)uracil + L-3,4-Dihydroxybutan-2-one 4-phosphate <=> 6,7-Dimethyl-8-(D-ribityl)lumazine. 5-Amino-6-(1-D-ribitylamino)uracil + L-3,4-Dihydroxybutan-2-one 4-phosphate <=> 6,7-Dimethyl-8-(D-ribityl)lumazine + 2 H2O + Orthophosphate (R04457, EC 2.5.1.78). Catalysed by 6,7-dimethyl-8-ribityllumazine synthase: ribE (BARAN1_0213).
(7) 6,7-Dimethyl-8-(D-ribityl)lumazine <=> Riboflavin. 2 6,7-Dimethyl-8-(D-ribityl)lumazine <=> Riboflavin + 5-Amino-6-(1-D-ribitylamino)uracil (R00066, EC 2.5.1.9). Catalysed by riboflavin synthase: ribE (BARAN1_0215).
(8) Riboflavin <=> FMN. ATP + Riboflavin <=> ADP + FMN (R00549, EC 2.7.1.26). Catalysed by riboflavin kinase / FMN adenylyltransferase: BARAN1_1235.
(9) FMN <=> FAD. ATP + FMN <=> Diphosphate + FAD (R00161, EC 2.7.7.2). Catalysed by riboflavin kinase / FMN adenylyltransferase: BARAN1_1235.

## Cysteine biosynthesis, serine => cysteine (module M00021, complete in this genome)
(1) L-Serine <=> O-Acetyl-L-serine. L-Serine + Acetyl-CoA <=> O-Acetyl-L-serine + CoA (R00586, EC 2.3.1.30). Catalysed by serine O-acetyltransferase: cysE (BARAN1_0081).
(2) O-Acetyl-L-serine + Hydrogen sulfide <=> L-Cysteine. O-Acetyl-L-serine + Hydrogen sulfide <=> L-Cysteine + Acetate (R00897, EC 2.5.1.47). Catalysed by cysteine synthase: cysK (BARAN1_0082), BARAN1_1245.

## C5 isoprenoid biosynthesis, non-mevalonate pathway (module M00096, partly present)
(1) D-Glyceraldehyde 3-phosphate + Pyruvate <=> 1-Deoxy-D-xylulose 5-phosphate. Reaction R05636. No gene is listed for this step.
(2) 1-Deoxy-D-xylulose 5-phosphate <=> 2-C-Methyl-D-erythritol 4-phosphate. 2-C-Methyl-D-erythritol 4-phosphate + NADP+ <=> 1-Deoxy-D-xylulose 5-phosphate + NADPH + H+ (R05688, EC 1.1.1.267). Catalysed by 1-deoxy-D-xylulose-5-phosphate reductoisomerase: dxr (BARAN1_0782).
(3) 2-C-Methyl-D-erythritol 4-phosphate <=> 4-(Cytidine 5'-diphospho)-2-C-methyl-D-erythritol. 2-C-Methyl-D-erythritol 4-phosphate + CTP <=> 4-(Cytidine 5'-diphospho)-2-C-methyl-D-erythritol + Diphosphate (R05633, EC 2.7.7.60). Catalysed by 2-C-methyl-D-erythritol 4-phosphate cytidylyltransferase: ispD (BARAN1_0831).
(4) 4-(Cytidine 5'-diphospho)-2-C-methyl-D-erythritol <=> 2-Phospho-4-(cytidine 5'-diphospho)-2-C-methyl-D-erythritol. 4-(Cytidine 5'-diphospho)-2-C-methyl-D-erythritol + ATP <=> 2-Phospho-4-(cytidine 5'-diphospho)-2-C-methyl-D-erythritol + ADP (R05634, EC 2.7.1.148). Catalysed by 4-diphosphocytidyl-2-C-methyl-D-erythritol kinase: ispE (BARAN1_0594).
(5) 2-Phospho-4-(cytidine 5'-diphospho)-2-C-methyl-D-erythritol <=> 2-C-Methyl-D-erythritol 2,4-cyclodiphosphate. 2-Phospho-4-(cytidine 5'-diphospho)-2-C-methyl-D-erythritol <=> 2-C-Methyl-D-erythritol 2,4-cyclodiphosphate + CMP (R05637, EC 4.6.1.12). Catalysed by 2-C-methyl-D-erythritol 2,4-cyclodiphosphate synthase: ispF (BARAN1_0845).
(6) 2-C-Methyl-D-erythritol 2,4-cyclodiphosphate <=> 1-Hydroxy-2-methyl-2-butenyl 4-diphosphate. 2-C-Methyl-D-erythritol 2,4-cyclodiphosphate + 2 Reduced ferredoxin <=> 1-Hydroxy-2-methyl-2-butenyl 4-diphosphate + H2O + 2 Oxidized ferredoxin (R08689, EC 1.17.7.1). Catalysed by (E)-4-hydroxy-3-methylbut-2-enyl-diphosphate synthase: ispG (BARAN1_1144). Alternatively: 1-Hydroxy-2-methyl-2-butenyl 4-diphosphate + H2O + Oxidized flavodoxin <=> 2-C-Methyl-D-erythritol 2,4-cyclodiphosphate + Reduced flavodoxin (R10859, EC 1.17.7.3). Catalysed by (E)-4-hydroxy-3-methylbut-2-enyl-diphosphate synthase: ispG.
(7) 1-Hydroxy-2-methyl-2-butenyl 4-diphosphate <=> Isopentenyl diphosphate. 1-Hydroxy-2-methyl-2-butenyl 4-diphosphate + 2 Reduced ferredoxin + 2 H+ <=> Isopentenyl diphosphate + 2 Oxidized ferredoxin + H2O (R05884, EC 1.17.7.4). Catalysed by 4-hydroxy-3-methylbut-2-en-1-yl diphosphate reductase: ispH (BARAN1_1142).
(8) Isopentenyl diphosphate <=> Dimethylallyl diphosphate. Reaction R01123. No gene is listed for this step.

## C10-C20 isoprenoid biosynthesis, bacteria (module M00364, partly present)
(1) Dimethylallyl diphosphate + Isopentenyl diphosphate <=> Geranyl diphosphate. Dimethylallyl diphosphate + Isopentenyl diphosphate <=> Diphosphate + Geranyl diphosphate (R01658, EC 2.5.1.1). Catalysed by geranylgeranyl diphosphate synthase, type I: BARAN1_1147.
(2) Geranyl diphosphate + Isopentenyl diphosphate <=> trans,trans-Farnesyl diphosphate. Geranyl diphosphate + Isopentenyl diphosphate <=> Diphosphate + trans,trans-Farnesyl diphosphate (R02003, EC 2.5.1.10). Catalysed by geranylgeranyl diphosphate synthase, type I: BARAN1_1147.
(3) trans,trans-Farnesyl diphosphate + Isopentenyl diphosphate <=> Geranylgeranyl diphosphate. trans,trans-Farnesyl diphosphate + Isopentenyl diphosphate <=> Diphosphate + Geranylgeranyl diphosphate (R02061, EC 2.5.1.29). Catalysed by geranylgeranyl diphosphate synthase, type I: BARAN1_1147.

## Trehalose biosynthesis, D-glucose-1P => trehalose (module M00565, partly present)
(1) D-Glucose 1-phosphate <=> ADP-glucose. ATP + D-Glucose 1-phosphate <=> Diphosphate + ADP-glucose (R00948, EC 2.7.7.27). Catalysed by glucose-1-phosphate adenylyltransferase: glgC (BARAN1_0977).
(2) ADP-glucose <=> Amylose. ADP-glucose + Amylose <=> ADP + Amylose (R02421, EC 2.4.1.21). Catalysed by starch synthase: glgA (BARAN1_0854).
(3) Amylose <=> Starch (R02110, EC 2.4.1.18). Catalysed by 1,4-alpha-glucan branching enzyme: glgB (BARAN1_0881).
(4) Starch <=> Maltodextrin. Reaction R11261. No gene is listed for this step.
(5) Maltodextrin <=> 1-alpha-D-[(1->4)-alpha-D-Glucosyl](n-1)-alpha-D-glucopyranoside. Reaction R01824. No gene is listed for this step.
(6) 1-alpha-D-[(1->4)-alpha-D-Glucosyl](n-1)-alpha-D-glucopyranoside <=> alpha,alpha-Trehalose. Reaction R11256. No gene is listed for this step.

## Further reactions
  Acetyl-CoA <=> Acetoacetyl-CoA. 2 Acetyl-CoA <=> CoA + Acetoacetyl-CoA (R00238, EC 2.3.1.9). Catalysed by acetyl-CoA C-acetyltransferase: acaB (BARAN1_1074).
  (1R,6R)-6-Hydroxy-2-succinylcyclohexa-2,4-diene-1-carboxylate <=> 2-Succinylbenzoate. 2-Succinylbenzoate + H2O <=> (1R,6R)-6-Hydroxy-2-succinylcyclohexa-2,4-diene-1-carboxylate (R04031, EC 4.2.1.113). Catalysed by o-succinylbenzoate synthase: menC (BARAN1_0435).
  L-Glutamate <=> L-Glutamyl-tRNA(Glu). tRNA(Glu) + L-Glutamate + ATP <=> L-Glutamyl-tRNA(Glu) + Diphosphate + AMP (R05578, EC 6.1.1.17). Catalysed by glutamyl-tRNA synthetase: gltX (BARAN1_0894).
  2-Phosphoglycolate <=> Glycolate. 2-Phosphoglycolate + H2O <=> Glycolate + Orthophosphate (R01334, EC 3.1.3.18). Catalysed by phosphoglycolate phosphatase: BARAN1_1133.
  Glyoxylate + L-Glutamate <=> 2-Oxoglutarate + Glycine. Glycine + 2-Oxoglutarate <=> Glyoxylate + L-Glutamate (R00372, EC 2.6.1.-). Catalysed by 2-aminoadipate transaminase: lysN (BARAN1_0101).
  Glycine <=> L-Serine. 5,10-Methylenetetrahydrofolate + Glycine + H2O <=> Tetrahydrofolate + L-Serine (R00945, EC 2.1.2.1). Catalysed by glycine hydroxymethyltransferase: glyA_gcvT (BARAN1_0410).
  Glycine <=> Ammonia. Glycine + Tetrahydrofolate + NAD+ <=> 5,10-Methylenetetrahydrofolate + Ammonia + CO2 + NADH + H+ (R01221, EC 1.4.1.27). Catalysed by glycine cleavage system P protein (glycine dehydrogenase) subunit 1: gcvPA (BARAN1_0563); glycine cleavage system P protein (glycine dehydrogenase) subunit 2: gcvPB (BARAN1_0564); dihydrolipoyl dehydrogenase: lpd (BARAN1_0087); glycine cleavage system H protein: gcvH (BARAN1_0562).
  D-Fructose 6-phosphate <=> D-Mannose 6-phosphate. D-Mannose 6-phosphate <=> D-Fructose 6-phosphate (R00772, EC 5.3.1.8). Catalysed by glucose/mannose-6-phosphate isomerase: BARAN1_0069.
  D-Mannose 1-phosphate <=> GDP-mannose. GTP + D-Mannose 1-phosphate <=> Diphosphate + GDP-mannose (R00885, EC 2.7.7.13). Catalysed by mannose-1-phosphate guanylyltransferase: manC1 (BARAN1_0625).
  Anthraniloyl-CoA <=> 2-Methylquinolin-4-ol. Anthraniloyl-CoA + 2 Malonyl-CoA <=> 2-Methylquinolin-4-ol + 3 CO2 + 3 CoA (R12049, EC 2.3.1.-). Catalysed by acyl carrier protein: acpP (BARAN1_0403).
  Indoleglycerol phosphate <=> Indole. Indoleglycerol phosphate <=> Indole + D-Glyceraldehyde 3-phosphate (R02340, EC 4.2.1.20). Catalysed by tryptophan synthase beta chain: trpB (BARAN1_0146).
  L-Methionine <=> S-Adenosyl-L-methionine. Orthophosphate + Diphosphate + S-Adenosyl-L-methionine <=> ATP + L-Methionine + H2O (R00177, EC 2.5.1.6). Catalysed by S-adenosylmethionine synthetase: metK (BARAN1_1011).
  Citrate <=> cis-Aconitate. Citrate <=> cis-Aconitate + H2O (R01325, EC 4.2.1.3). Catalysed by aconitate hydratase: aco (BARAN1_0732).
  cis-Aconitate <=> Isocitrate. Isocitrate <=> cis-Aconitate + H2O (R01900, EC 4.2.1.3). Catalysed by aconitate hydratase: aco.
  Ammonia <=> L-Glutamine. ATP + L-Glutamate + Ammonia <=> ADP + Orthophosphate + L-Glutamine (R00253, EC 6.3.1.2). Catalysed by glutamine synthetase: glnA (BARAN1_0364).
  Carbamoyl phosphate <=> L-Citrulline. Carbamoyl phosphate + L-Ornithine <=> Orthophosphate + L-Citrulline (R01398, EC 2.1.3.3). Catalysed by ornithine carbamoyltransferase: argF (BARAN1_0891).
  Indoleglycerol phosphate <=> L-Tryptophan. L-Serine + Indoleglycerol phosphate <=> L-Tryptophan + D-Glyceraldehyde 3-phosphate + H2O (R02722, EC 4.2.1.20). Catalysed by tryptophan synthase beta chain: trpB.
  3-Methyl-2-oxobutanoic acid <=> 2-Dehydropantoate. 5,10-Methylenetetrahydrofolate + 3-Methyl-2-oxobutanoic acid + H2O <=> Tetrahydrofolate + 2-Dehydropantoate (R01226, EC 2.1.2.11). Catalysed by 3-methyl-2-oxobutanoate hydroxymethyltransferase: panB (BARAN1_0114).
  O-Phospho-L-homoserine <=> L-Threonine. O-Phospho-L-homoserine + H2O <=> L-Threonine + Orthophosphate (R01466, EC 4.2.3.1). Catalysed by threonine synthase: BARAN1_0580, BARAN1_0918.
  D-Glucose 1-phosphate <=> dTDP-glucose. dTTP + D-Glucose 1-phosphate <=> Diphosphate + dTDP-glucose (R02328, EC 2.7.7.24). Catalysed by glucose-1-phosphate thymidylyltransferase: strD (BARAN1_0612).
  Phenylpyruvate <=> L-Phenylalanine. L-Phenylalanine + 2-Oxoglutarate <=> Phenylpyruvate + L-Glutamate (R00694, EC 2.6.1.1). Catalysed by aspartate aminotransferase: BARAN1_0139.
  alpha-Isopropylmalate <=> 2-Isopropylmaleate. alpha-Isopropylmalate <=> 2-Isopropylmaleate + H2O (R03968, EC 4.2.1.33). Catalysed by 3-isopropylmalate/(R)-2-methylmalate dehydratase large subunit: BARAN1_0874; 3-isopropylmalate/(R)-2-methylmalate dehydratase small subunit: lysU_leuD (BARAN1_0873).
  (2R,3S)-3-Isopropylmalate <=> 2-Isopropylmaleate. (2R,3S)-3-Isopropylmalate <=> 2-Isopropylmaleate + H2O (R04001, EC 4.2.1.33). Catalysed by 3-isopropylmalate/(R)-2-methylmalate dehydratase large subunit: BARAN1_0874; 3-isopropylmalate/(R)-2-methylmalate dehydratase small subunit: lysU_leuD.
  trans,trans-Farnesyl diphosphate <=> di-trans,poly-cis-Undecaprenyl diphosphate. trans,trans-Farnesyl diphosphate + 8 Isopentenyl diphosphate <=> di-trans,poly-cis-Undecaprenyl diphosphate + 8 Diphosphate (R06447, EC 2.5.1.31). Catalysed by undecaprenyl diphosphate synthase: ispU (BARAN1_1018).
  Acetyl-CoA + Oxaloacetate <=> Citrate. ATP + Citrate + CoA <=> ADP + Orthophosphate + Acetyl-CoA + Oxaloacetate (R00352, EC 2.3.3.8). Catalysed by ATP citrate (pro-S)-lyase: aclA (BARAN1_0736); ATP-citrate lyase beta-subunit: aclB (BARAN1_0735).
  Acetate <=> Acetyl-CoA. ATP + Acetate + CoA <=> AMP + Diphosphate + Acetyl-CoA (R00235, EC 6.2.1.1). Catalysed by acetyl-CoA synthetase: BARAN1_0160, acsA (BARAN1_0797).
  Malonyl-CoA <=> Dodecanoyl-[acyl-carrier protein]. Malonyl-CoA + Acetyl-CoA <=> Dodecanoyl-[acyl-carrier protein] (R11671). Catalysed by 3-oxoacyl-[acyl-carrier protein] reductase: fabG (BARAN1_1077), fabG (BARAN1_1079).
  L-Aspartate <=> Oxaloacetate. L-Aspartate + 2-Oxoglutarate <=> Oxaloacetate + L-Glutamate (R00355, EC 2.6.1.1). Catalysed by aspartate aminotransferase: BARAN1_0139.
  Oxaloacetate <=> Phosphoenolpyruvate. ATP + Oxaloacetate <=> ADP + Phosphoenolpyruvate + CO2 (R00341, EC 4.1.1.49). Catalysed by phosphoenolpyruvate carboxykinase (ATP): pckA (BARAN1_0003).
  2,3-Bis-(O-geranylgeranyl)-sn-glycerol 1-phosphate <=> 2,3-Bis-(O-phytanyl)-sn-glycerol 1-phosphate. 2,3-Bis-(O-phytanyl)-sn-glycerol 1-phosphate + 8 NAD+ <=> 2,3-Bis-(O-geranylgeranyl)-sn-glycerol 1-phosphate + 8 NADH + 8 H+ (R10325, EC 1.3.1.101). Catalysed by digeranylgeranylglycerophospholipid reductase: BARAN1_0630.
  2,3-Bis-(O-geranylgeranyl)-sn-glycerol 1-phosphate <=> 2,3-Bis-(O-phytanyl)-sn-glycerol 1-phosphate. 2,3-Bis-(O-phytanyl)-sn-glycerol 1-phosphate + 8 NADP+ <=> 2,3-Bis-(O-geranylgeranyl)-sn-glycerol 1-phosphate + 8 NADPH + 8 H+ (R10326, EC 1.3.1.101). Catalysed by digeranylgeranylglycerophospholipid reductase: BARAN1_0630.
  2,3-Bis-(O-geranylgeranyl)-sn-glycerol 1-phosphate <=> 2,3-Bis-(O-phytanyl)-sn-glycerol 1-phosphate. 2,3-Bis-(O-phytanyl)-sn-glycerol 1-phosphate + Acceptor <=> 2,3-Bis-(O-geranylgeranyl)-sn-glycerol 1-phosphate + Reduced acceptor (R10331, EC 1.3.7.11). Catalysed by digeranylgeranylglycerophospholipid reductase: BARAN1_0630.
  Pyruvate <=> Phosphoenolpyruvate. ATP + Pyruvate <=> ADP + Phosphoenolpyruvate (R00200, EC 2.7.1.40). Catalysed by pyruvate kinase: ttuE (BARAN1_0106).
  Pyruvate <=> Acetyl-CoA. Pyruvate + CoA + NAD+ <=> Acetyl-CoA + CO2 + NADH + H+ (R00209, EC 1.2.1.104). Catalysed by dihydrolipoyl dehydrogenase: lpd.
  Pyruvate <=> Acetyl-CoA. 2 Reduced ferredoxin + Acetyl-CoA + CO2 + 2 H+ <=> 2 Oxidized ferredoxin + Pyruvate + CoA (R01196, EC 1.2.7.1, 1.2.7.11). Catalysed by pyruvate ferredoxin oxidoreductase alpha subunit: porA (BARAN1_1210); pyruvate ferredoxin oxidoreductase beta subunit: porB (BARAN1_1211); pyruvate ferredoxin oxidoreductase delta subunit: porD (BARAN1_1209); 2-oxoglutarate/2-oxoacid ferredoxin oxidoreductase subunit alpha: korA (BARAN1_0328), BARAN1_0522, vorB (BARAN1_1230); 2-oxoglutarate/2-oxoacid ferredoxin oxidoreductase subunit beta: korB (BARAN1_0327), korB (BARAN1_0523), vorA (BARAN1_1229).
  L-Tyrosine <=> 3-(4-Hydroxyphenyl)pyruvate. L-Tyrosine + 2-Oxoglutarate <=> 3-(4-Hydroxyphenyl)pyruvate + L-Glutamate (R00734, EC 2.6.1.1). Catalysed by aspartate aminotransferase: BARAN1_0139.
  Dimethylallyl diphosphate <=> tRNA containing 6-isopentenyladenosine. Dimethylallyl diphosphate + tRNA adenine <=> Diphosphate + tRNA containing 6-isopentenyladenosine (R01122, EC 2.5.1.75). Catalysed by tRNA dimethylallyltransferase: miaA (BARAN1_0967).
  Dimethylallyl diphosphate <=> 1-Hydroxy-2-methyl-2-butenyl 4-diphosphate. Dimethylallyl diphosphate + 2 Oxidized ferredoxin + H2O <=> 1-Hydroxy-2-methyl-2-butenyl 4-diphosphate + 2 Reduced ferredoxin + 2 H+ (R08210, EC 1.17.7.4). Catalysed by 4-hydroxy-3-methylbut-2-en-1-yl diphosphate reductase: ispH.
  2-Oxoglutarate <=> Succinyl-CoA. 2 Reduced ferredoxin + Succinyl-CoA + CO2 + 2 H+ <=> 2 Oxidized ferredoxin + 2-Oxoglutarate + CoA (R01197, EC 1.2.7.11, 1.2.7.3). Catalysed by 2-oxoglutarate/2-oxoacid ferredoxin oxidoreductase subunit alpha: korA, BARAN1_0522, vorB; 2-oxoglutarate/2-oxoacid ferredoxin oxidoreductase subunit beta: korB, vorA; 2-oxoglutarate ferredoxin oxidoreductase subunit delta: BARAN1_0329, vorD (BARAN1_1231); 2-oxoglutarate ferredoxin oxidoreductase subunit gamma: korC (BARAN1_0339), vorC (BARAN1_1228).
  2-Oxoglutarate <=> Succinyl-CoA. 2-Oxoglutarate + CoA + NAD+ <=> Succinyl-CoA + CO2 + NADH + H+ (R08549, EC 1.2.1.105). Catalysed by dihydrolipoyl dehydrogenase: lpd.
  L-Glutamate <=> 2-Oxoglutarate. 2 L-Glutamate + NADP+ <=> L-Glutamine + 2-Oxoglutarate + NADPH + H+ (R00114, EC 1.4.1.13). Catalysed by glutamate synthase (NADPH) small chain: gltA (BARAN1_0993).
  3-Phospho-D-glycerate <=> 3-Phosphonooxypyruvate. 3-Phospho-D-glycerate + NAD+ <=> 3-Phosphonooxypyruvate + NADH + H+ (R01513, EC 1.1.1.95). Catalysed by D-3-phosphoglycerate dehydrogenase / 2-oxoglutarate reductase: serA (BARAN1_0729).
  L-Serine <=> Pyruvate. L-Serine <=> Pyruvate + Ammonia (R00220, EC 4.3.1.17). Catalysed by L-serine dehydratase: sdaA (BARAN1_1168).
  L-Serine <=> O-Phospho-L-serine. O-Phospho-L-serine + H2O <=> L-Serine + Orthophosphate (R00582, EC 3.1.3.3). Catalysed by phosphoserine phosphatase: BARAN1_0352.
  2-(2'-Methylthio)ethylmalic acid <=> 3-(2'-Methylthio)ethylmalic acid (R08620, EC 4.2.1.170). Catalysed by 3-isopropylmalate/(R)-2-methylmalate dehydratase large subunit: BARAN1_0874.
  2-Phospho-D-glycerate <=> Phosphoenolpyruvate. 2-Phospho-D-glycerate <=> Phosphoenolpyruvate + H2O (R00658, EC 4.2.1.11). Catalysed by enolase 1/2/3: eno (BARAN1_0774).
  2-Phospho-D-glycerate <=> 3-Phospho-D-glycerate (R01518, EC 5.4.2.12). Catalysed by 2,3-bisphosphoglycerate-independent phosphoglycerate mutase: apgM (BARAN1_0502).
  Ammonia <=> Carbamoyl phosphate. ATP + Ammonia + HCO3- <=> ADP + Carbamoyl phosphate + H2O (R00150, EC 2.7.2.2). Catalysed by carbamate kinase: cpkA (BARAN1_1243).
  ATP + Glycerol <=> ADP + sn-Glycerol 3-phosphate (R00847, EC 2.7.1.30). Catalysed by glycerol kinase: glpK (BARAN1_1318).
  ADP <=> ATP. ATP + H2O <=> ADP + Orthophosphate (R00086, EC 3.6.1.15). Catalysed by nucleoside-triphosphatase: BARAN1_0757.
  Links 1-Acylglycerol and Glycerol. 1-Acylglycerol + H2O <=> Glycerol + Fatty acid (R01351, EC 3.1.1.23). Catalysed by acylglycerol lipase: BARAN1_0460.
  Phosphatidate <=> CDP-diacylglycerol. CTP + Phosphatidate <=> Diphosphate + CDP-diacylglycerol (R01799, EC 2.7.7.41). Catalysed by phosphatidate cytidylyltransferase: BARAN1_1019.
  Phosphatidate <=> 1-Acyl-sn-glycerol 3-phosphate. Phosphatidate + CoA <=> 1-Acyl-sn-glycerol 3-phosphate + Acyl-CoA (R02241, EC 2.3.1.51). Catalysed by 1-acyl-sn-glycerol-3-phosphate acyltransferase: plsC (BARAN1_0596), BARAN1_0756.
  ADP <=> ATP. ATP + NDP <=> ADP + Nucleoside triphosphate (R00331, EC 2.7.4.6). Catalysed by nucleoside-diphosphate kinase: ndk (BARAN1_1016).
  S-Adenosylmethioninamine + Putrescine <=> Spermidine. S-Adenosylmethioninamine + Putrescine <=> 5'-Methylthioadenosine + Spermidine (R01920, EC 2.5.1.16). Catalysed by spermidine synthase: speE (BARAN1_0484).
  sn-Glycerol 3-phosphate <=> 1-Acyl-sn-glycerol 3-phosphate. Acyl phosphate + sn-Glycerol 3-phosphate <=> 1-Acyl-sn-glycerol 3-phosphate + Orthophosphate (R12241, EC 2.3.1.275). Catalysed by acyl phosphate:glycerol-3-phosphate acyltransferase: plsY (BARAN1_0429), plsY (BARAN1_0933), plsY (BARAN1_1254).
  D-Ribulose 5-phosphate <=> D-Xylulose 5-phosphate (R01529, EC 5.1.3.1). Catalysed by ribulose-phosphate 3-epimerase: rpe (BARAN1_0291).
  D-Fructose 6-phosphate <=> D-Fructose 1,6-bisphosphate. ATP + D-Fructose 6-phosphate <=> ADP + D-Fructose 1,6-bisphosphate (R00756, EC 2.7.1.11). Catalysed by 6-phosphofructokinase 1: pfkA (BARAN1_0585); ATP-dependent phosphofructokinase / diphosphate-dependent phosphofructokinase: pfp (BARAN1_0979).
  D-Fructose 1,6-bisphosphate <=> Glycerone phosphate + D-Glyceraldehyde 3-phosphate (R01068, EC 4.1.2.13). Catalysed by fructose 1,6-bisphosphate aldolase/phosphatase: fbp (BARAN1_0197); fructose-bisphosphate aldolase, class II: fba (BARAN1_0978).
  D-Glyceraldehyde 3-phosphate <=> Glycerone phosphate (R01015, EC 5.3.1.1). Catalysed by triosephosphate isomerase (TIM): tpiA (BARAN1_0864).
  D-Glyceraldehyde 3-phosphate <=> 3-Phospho-D-glyceroyl phosphate. D-Glyceraldehyde 3-phosphate + Orthophosphate + NAD+ <=> 3-Phospho-D-glyceroyl phosphate + NADH + H+ (R01061, EC 1.2.1.12). Catalysed by glyceraldehyde 3-phosphate dehydrogenase (phosphorylating): gap (BARAN1_0962).
  D-Glyceraldehyde 3-phosphate + D-Fructose 6-phosphate <=> D-Erythrose 4-phosphate + D-Xylulose 5-phosphate. D-Fructose 6-phosphate + D-Glyceraldehyde 3-phosphate <=> D-Erythrose 4-phosphate + D-Xylulose 5-phosphate (R01067, EC 2.2.1.1). Catalysed by transketolase: tktB (BARAN1_0420).
  D-Glyceraldehyde 3-phosphate + Sedoheptulose 7-phosphate <=> D-Xylulose 5-phosphate + D-Ribose 5-phosphate. Sedoheptulose 7-phosphate + D-Glyceraldehyde 3-phosphate <=> D-Ribose 5-phosphate + D-Xylulose 5-phosphate (R01641, EC 2.2.1.1). Catalysed by transketolase: tktB.
  D-Ribose 5-phosphate <=> 5-Phospho-alpha-D-ribose 1-diphosphate. ATP + D-Ribose 5-phosphate <=> AMP + 5-Phospho-alpha-D-ribose 1-diphosphate (R01049, EC 2.7.6.1). Catalysed by ribose-phosphate pyrophosphokinase: prsA (BARAN1_0244).
  D-Ribose 5-phosphate <=> D-Ribulose 5-phosphate (R01056, EC 5.3.1.6). Catalysed by ribose 5-phosphate isomerase A: rpiA (BARAN1_0095).
  D-Glyceraldehyde 3-phosphate + Sedoheptulose 7-phosphate <=> D-Erythrose 4-phosphate + D-Fructose 6-phosphate. Sedoheptulose 7-phosphate + D-Glyceraldehyde 3-phosphate <=> D-Erythrose 4-phosphate + D-Fructose 6-phosphate (R08575, EC 2.2.1.2). Catalysed by transaldolase: tal (BARAN1_0362).
  D-Fructose 6-phosphate <=> D-Fructose 1,6-bisphosphate. D-Fructose 1,6-bisphosphate + H2O <=> D-Fructose 6-phosphate + Orthophosphate (R00762, EC 3.1.3.11). Catalysed by fructose 1,6-bisphosphate aldolase/phosphatase: fbp; fructose-1,6-bisphosphatase II: glpX (BARAN1_0121).
  D-Fructose 6-phosphate <=> D-Fructose 1,6-bisphosphate. Diphosphate + D-Fructose 6-phosphate <=> Orthophosphate + D-Fructose 1,6-bisphosphate (R00764, EC 2.7.1.90). Catalysed by ATP-dependent phosphofructokinase / diphosphate-dependent phosphofructokinase: pfp.
  L-2-Aminoadipate <=> 2-Oxoadipate. L-2-Aminoadipate + 2-Oxoglutarate <=> 2-Oxoadipate + L-Glutamate (R01939, EC 2.6.1.39). Catalysed by 2-aminoadipate transaminase: lysN.
  2-Oxoadipate <=> Glutaryl-CoA. 2-Oxoadipate + CoA + NAD+ <=> Glutaryl-CoA + CO2 + NADH + H+ (R01933, EC 1.2.1.-). Catalysed by dihydrolipoyl dehydrogenase: lpd.
  Indole <=> L-Tryptophan. L-Serine + Indole <=> L-Tryptophan + H2O (R00674, EC 4.2.1.20). Catalysed by tryptophan synthase beta chain: trpB.
  S-Adenosyl-L-methionine <=> S-Adenosylmethioninamine. S-Adenosyl-L-methionine + H+ <=> S-Adenosylmethioninamine + CO2 (R00178, EC 4.1.1.50). Catalysed by S-adenosylmethionine decarboxylase: speH (BARAN1_0483).
  L-Arginine <=> Agmatine. L-Arginine <=> Agmatine + CO2 (R00566, EC 4.1.1.19). Catalysed by arginine decarboxylase: BARAN1_0481.
  Agmatine <=> Putrescine. Agmatine + H2O <=> Putrescine + Urea (R01157, EC 3.5.3.11). Catalysed by agmatinase: speB (BARAN1_0485).
  Isocitrate <=> 2-Oxoglutarate. Isocitrate + NAD+ <=> 2-Oxoglutarate + CO2 + NADH + H+ (R00709, EC 1.1.1.41). Catalysed by isocitrate dehydrogenase (NAD+): IDH (BARAN1_0872).
  Isocitrate <=> Oxalosuccinate. Isocitrate + NADP+ <=> Oxalosuccinate + NADPH + H+ (R01899, EC 1.1.1.42). Catalysed by isocitrate dehydrogenase: icd (BARAN1_0734).
  Oxalosuccinate <=> 2-Oxoglutarate. Oxalosuccinate <=> 2-Oxoglutarate + CO2 (R00268, EC 1.1.1.42). Catalysed by isocitrate dehydrogenase: icd.
  alpha-D-Glucose 6-phosphate <=> beta-D-Glucose 6-phosphate (R02739, EC 5.3.1.9). Catalysed by glucose/mannose-6-phosphate isomerase: BARAN1_0069.
  alpha-D-Glucose 6-phosphate <=> beta-D-Fructose 6-phosphate (R02740, EC 5.3.1.9). Catalysed by glucose/mannose-6-phosphate isomerase: BARAN1_0069.
  alpha-D-Glucose 6-phosphate <=> D-Fructose 6-phosphate (R13199, EC 5.3.1.9). Catalysed by glucose/mannose-6-phosphate isomerase: BARAN1_0069.
  D-Glucose 6-phosphate <=> D-Glucose. ATP + D-Glucose <=> ADP + D-Glucose 6-phosphate (R00299, EC 2.7.1.2). Catalysed by glucokinase: glcK (BARAN1_0636).
  D-Glucose 6-phosphate <=> D-Fructose 6-phosphate (R00771, EC 5.3.1.9). Catalysed by glucose/mannose-6-phosphate isomerase: BARAN1_0069.
  Starch <=> D-Glucose 1-phosphate. Starch + Orthophosphate <=> Amylose + D-Glucose 1-phosphate (R02111, EC 2.4.1.1). Catalysed by glycogen phosphorylase: glgP (BARAN1_0880); 4-alpha-glucanotransferase: malQ (BARAN1_0766).
  Starch <=> Maltose + Dextrin. Starch <=> Dextrin + Maltose (R02112, EC 3.2.1.133). Catalysed by cyclomaltodextrinase / maltogenic alpha-amylase / neopullulanase: aglB (BARAN1_1291).
  Maltodextrin <=> Maltose. Maltodextrin + H2O <=> Maltose (R11262, EC 3.2.1.133). Catalysed by cyclomaltodextrinase / maltogenic alpha-amylase / neopullulanase: aglB.
  Succinate <=> Succinyl-CoA. ATP + Succinate + CoA <=> ADP + Orthophosphate + Succinyl-CoA (R00405, EC 6.2.1.5). Catalysed by succinyl-CoA synthetase alpha subunit: sucD (BARAN1_0452); succinyl-CoA synthetase beta subunit: sucC (BARAN1_1034).
  L-Threonine <=> Glycine. L-Threonine <=> Glycine + Acetaldehyde (R00751, EC 4.1.2.48). Catalysed by threonine aldolase: ltaA (BARAN1_0570).
  Aminofructose 6-phosphate <=> Iminoerythrose 4-phosphate. Aminofructose 6-phosphate + D-Ribose 5-phosphate <=> Iminoerythrose 4-phosphate + Sedoheptulose 7-phosphate (R06590, EC 2.2.1.1). Catalysed by transketolase: tktB.
  AMP <=> ADP. ATP + AMP <=> 2 ADP (R00127, EC 2.7.4.3). Catalysed by adenylate kinase: adk (BARAN1_0672).
  Xanthosine 5'-phosphate <=> Xanthine. Xanthosine 5'-phosphate + Diphosphate <=> Xanthine + 5-Phospho-alpha-D-ribose 1-diphosphate (R02142, EC 2.4.2.8). Catalysed by hypoxanthine phosphoribosyltransferase: hpt (BARAN1_0914).
  Xanthosine 5'-phosphate <=> Xanthosine. Xanthosine 5'-phosphate + H2O <=> Xanthosine + Orthophosphate (R02719, EC 3.1.3.5). Catalysed by 5'/3'-nucleotidase: surE (BARAN1_0582); 5'-nucleotidase / UDP-sugar diphosphatase: BARAN1_0251.
  Xanthosine <=> Xanthine. Xanthosine + Orthophosphate <=> Xanthine + alpha-D-Ribose 1-phosphate (R02297, EC 2.4.2.1). Catalysed by purine-nucleoside phosphorylase: punA (BARAN1_0250).
  beta-D-Glucose <=> beta-D-Glucose 6-phosphate. ATP + beta-D-Glucose <=> ADP + beta-D-Glucose 6-phosphate (R01600, EC 2.7.1.2). Catalysed by glucokinase: glcK.
  Apo-[acyl-carrier protein] <=> Acyl-carrier protein. CoA + Apo-[acyl-carrier protein] <=> Adenosine 3',5'-bisphosphate + Acyl-carrier protein (R01625, EC 2.7.8.7). Catalysed by holo-[acyl-carrier protein] synthase: acpS (BARAN1_0598).
  alpha-D-Glucose <=> alpha-D-Glucose 6-phosphate. ATP + alpha-D-Glucose <=> ADP + alpha-D-Glucose 6-phosphate (R01786, EC 2.7.1.2). Catalysed by glucokinase: glcK.
  (S)-3-Hydroxybutanoyl-CoA <=> Crotonoyl-CoA. (S)-3-Hydroxybutanoyl-CoA <=> Crotonoyl-CoA + H2O (R03026, EC 4.2.1.150). Catalysed by short-chain-enoyl-CoA hydratase: BARAN1_1080.
  1-(5'-Phosphoribosyl)-5-amino-4-(N-succinocarboxamide)-imidazole <=> 1-(5'-Phosphoribosyl)-5-amino-4-imidazolecarboxamide. 1-(5'-Phosphoribosyl)-5-amino-4-(N-succinocarboxamide)-imidazole <=> Fumarate + 1-(5'-Phosphoribosyl)-5-amino-4-imidazolecarboxamide (R04559, EC 4.3.2.2). Catalysed by adenylosuccinate lyase: purB (BARAN1_0419).
  Diplopterol <=> Squalene. Squalene + H2O <=> Diplopterol (R07323, EC 4.2.1.129). Catalysed by squalene-hopene/tetraprenyl-beta-curcumene cyclase: shc (BARAN1_1143).
  Enzyme N6-(dihydrolipoyl)lysine + NAD+ <=> Enzyme N6-(lipoyl)lysine + NADH + H+ (R07618, EC 1.8.1.4). Catalysed by dihydrolipoyl dehydrogenase: lpd.

## Other genes on the map
  ppdK (BARAN1_0988): Pyruvate, phosphate dikinase [K01006; EC 2.7.9.1]
  plsX (BARAN1_0402): Phosphate acyltransferase [K03621; EC 2.3.1.274]
  BARAN1_0524: conserved protein of unknown function [K19200]

## Modules complete in this genome
  Cysteine biosynthesis, serine => cysteine (M00021)
  Riboflavin biosynthesis, plants and bacteria, GTP => riboflavin/FMN/FAD (M00125)
